One subsystem of AGORA 1.03 Clostridium sticklandii DSM 519, a genome-scale metabolic model of Clostridium sticklandii DSM 519: 4 reactions and 5 genes.

reaction | equation | compartment | EC | gene rule | PMID
2-dehydro-3-deoxy-6-phosphogalactonate aldolase | 2-Dehydro-3-deoxy-D-galactonate 6-phosphate <-> Glyceraldehyde 3-phosphate + pyruvate | cytosol | 4.1.2.21, 4.1.2.55 | g.1828.peg.528 | -
Galactose-1-Phosphate Uridylyltransferase | (2R,3R,4S,5R,6R)-3,4,5-trihydroxy-6-(hydroxymethyl)oxan-2-yl phosphate + H+ + UTP <-> Diphosphate + UDP-D-galactose(2-) | cytosol | 2.7.7.10, 2.7.7.64 | g.1828.peg.2165 | -
UDPglucose 4-Epimerase | UDPglucose <-> UDP-D-galactose(2-) | cytosol | 5.1.3.2 | g.1828.peg.1180 or g.1828.peg.1012 | -
UTP-Glucose-1-Phosphate Uridylyltransferase | D-Glucose 1-phosphate + H+ + UTP <-> Diphosphate + UDPglucose | cytosol | - | g.1828.peg.1388 | -

Genes: g.1828.peg.528, g.1828.peg.2165, g.1828.peg.1388, g.1828.peg.1180, g.1828.peg.1012

Subsystem: Galactose metabolism